Reactions with no subsystem in Thermosipho melanesiensis (strain BI429 / DSM 12029) (part 2 of 3)
Subsystem of Path2Models BMID000000141767, a genome-scale metabolic model of Thermosipho melanesiensis (strain BI429 / DSM 12029). It holds 452 reactions and 247 genes.

165. Plastoquinol:oxidized-plastocyanin oxidoreductase (MNXR60778_i), EC 1.10.9.1, 1.10.99.1
   2 H(+) + plastoquinol-9 + 2 an oxidized plastocyanin ⇌ 4 H(+) + plastoquinone-9 + 2 a reduced plastocyanin  (intracellular)

166. 3-(indol-3-yl)pyruvate:ferredoxin oxidoreductase (decarboxylating,CoA-indole-acetylating) (MNXR8401_i), EC 1.2.7.8
   CO(2) + reduced ferredoxin + indol-3-ylacetyl-CoA(4-) ⇌ CoA + oxidized ferredoxin + 3-(indol-3-yl)pyruvate  (intracellular)
   Genes: MetaCyc_GHM1_840_MONOMER

167. hydrogen:ferredoxin oxidoreductase (MNXR56779_i), EC 1.12.7.2, 1.12.99.-
   2 H(+) + reduced ferredoxin ⇌ oxidized ferredoxin + H2  (intracellular)
   Genes: MetaCyc_GHM1_514_MONOMER or MetaCyc_GHM1_1663_MONOMER

168. MNXR61480_i, EC 1.2.7.3
   CO(2) + 2 reduced ferredoxin + succinyl-CoA ⇌ CoA + 2 oxidized ferredoxin + 2-oxoglutarate  (intracellular)
   Genes: MetaCyc_GHM1_1829_MONOMER or MetaCyc_GHM1_1959_MONOMER

169. 2-oxoglutarate:oxygen oxidoreductase (decarboxylating, ethylene-forming) (MNXR9562_i), EC 1.13.12.19
   2 H(+) + 2-oxoglutarate + dioxygen ⇌ 3 CO(2) + H2O + ethene  (intracellular)

170. MNXR9564_i, EC 1.14.11.34
   H(+) + N(omega)-hydroxyarginine + CO(2) + succinate(2-) ⇌ 2-oxoglutarate + dioxygen + L-argininium(1+)  (intracellular)

171. MNXR3069_i, EC 1.1.1.42
   D-threo-isocitrate(3-) + NADP(+) ⇌ CO(2) + 2-oxoglutarate + NADPH  (intracellular)

172. dTDP-4-amino-4,6-dideoxy-D-galactose:2-oxoglutarate aminotransferase (MNXR33700_i), EC 2.6.1.-, 2.6.1.59
   dTDP-4-amino-4,6-dideoxy-D-galactose + 2-oxoglutarate ⇌ dTDP-4-dehydro-6-deoxy-alpha-D-glucose + L-glutamate  (intracellular)
   Genes: MetaCyc_GHM1_533_MONOMER

173. MNXR37935_i, EC 6.3.2.17
   a 5,10-methylene-tetrahydrofolate + ATP + L-glutamate ⇌ a 5,10-methylene-tetrahydrofolate + ADP + phosphate  (intracellular)
   Genes: MetaCyc_GHM1_1629_MONOMER

174. MNXR37110_i, EC 6.3.2.17
   ATP + an N10-formyl-tetrahydrofolate + L-glutamate ⇌ ADP + an N10-formyl-tetrahydrofolate + phosphate  (intracellular)
   Genes: MetaCyc_GHM1_1629_MONOMER

175. MNXR22733_i, EC 3.5.4.9
   5,10-methenyl-tetrahydropteroyl-[γ-Glu](n) + H2O ⇌ an N10-formyl-tetrahydrofolate  (intracellular)
   Genes: MetaCyc_GHM1_1970_MONOMER

176. MNXR37108_i, EC 6.3.2.17
   a tetrahydrofolate-glutamate + ATP + L-glutamate ⇌ a tetrahydrofolate-glutamate + ADP + phosphate  (intracellular)
   Genes: MetaCyc_GHM1_1629_MONOMER

177. MNXR63614_i, EC 6.3.5.11
   2 H2O + 2 ATP + 2 L-glutamine zwitterion + cobyrinate ⇌ 3 H(+) + 2 ADP + 2 L-glutamate + 2 phosphate + cob(II)yrinic acid a,c diamide(4-)  (intracellular)
   Genes: MetaCyc_GHM1_12_MONOMER or MetaCyc_GHM1_13_MONOMER or MetaCyc_GHM1_420_MONOMER or MetaCyc_GHM1_880_MONOMER or MetaCyc_GHM1_1495_MONOMER

178. MNXR62101_i, EC 1.16.8.1
   3 H(+) + flavin mononucleotide + 2 cob(I)yrinate a,c-diamide ⇌ FMNH2 + 2 cob(II)yrinic acid a,c diamide(4-)  (intracellular)

179. MNXR23444_i, EC 1.14.99.40
   H(+) + NADH(2-) + FMNH2 + dioxygen ⇌ 5,6-dimethylbenzimidazole + D-erythrose 4-phosphate(2-) + unknown + NAD(+)  (intracellular)

180. MNXR61936_i, EC 1.3.1.76
   2 H(+) + NADH(2-) + sirohydrochlorin ⇌ H(+) + precorrin-2(7-) + NAD(+)  (intracellular)
   Genes: MetaCyc_GHM1_756_MONOMER

181. MNXR4115_i, EC 2.1.1.130
   H(+) + precorrin-3A(7-) + S-adenosyl-L-homocysteine ⇌ S-adenosyl-L-methionine + precorrin-2(7-)  (intracellular)
   Genes: MetaCyc_GHM1_750_MONOMER

182. MNXR6043_i, EC 2.1.1.107
   S-adenosyl-L-homocysteine + precorrin-2(7-) ⇌ S-adenosyl-L-methionine + precorrin-1(8-)  (intracellular)
   Genes: MetaCyc_GHM1_294_MONOMER or MetaCyc_GHM1_747_MONOMER or MetaCyc_GHM1_750_MONOMER

183. S-adenosyl-L-methionine:uroporphyrinogen-III C-methyltransferase (MNXR5475_i), EC 2.1.1.107
   H(+) + S-adenosyl-L-homocysteine + precorrin-1(8-) ⇌ S-adenosyl-L-methionine + uroporphyrinogen III(8-)  (intracellular)
   Genes: MetaCyc_GHM1_756_MONOMER

184. MNXR49698_i, EC 2.1.1.-
   S-adenosyl-L-homocysteine + a methylated methyl acceptor ⇌ S-adenosyl-L-methionine + a demethylated methyl acceptor  (intracellular)

185. MNXR37817_i, EC 2.1.1.133
   S-adenosyl-L-homocysteine + cobalt-precorrin-5A ⇌ S-adenosyl-L-methionine + cobalt-precorrin-4  (intracellular)
   Genes: MetaCyc_GHM1_748_MONOMER

186. MNXR37816_i, EC 2.1.1.131
   H(+) + S-adenosyl-L-methionine + cobalt-precorrin-3 ⇌ S-adenosyl-L-homocysteine + cobalt-precorrin-4  (intracellular)
   Genes: MetaCyc_GHM1_750_MONOMER

187. MNXR57541_i, EC 2.1.1.221
   H(+) + S-adenosyl-L-homocysteine + N1-methylguanine9 in tRNA ⇌ guanine9 in tRNA + S-adenosyl-L-methionine  (intracellular)
   Genes: MetaCyc_GHM1_1864_MONOMER

188. MNXR57540_i, EC 2.1.1.228
   H(+) + S-adenosyl-L-homocysteine + N1-methylguanine37 in tRNA ⇌ guanine37 in tRNA + S-adenosyl-L-methionine  (intracellular)
   Genes: MetaCyc_GHM1_1864_MONOMER

189. S-adenosyl-L-methionine:fluoride adenosyltransferase (MNXR8095_i), EC 2.5.1.63
   5'-deoxy-5'-fluoroadenosine + L-methionine zwitterion ⇌ S-adenosyl-L-methionine + fluoride  (intracellular)
   Genes: MetaCyc_GHM1_1964_MONOMER

190. S-adenosyl-L-methionine:tRNA 5-methylaminomethyl-2-thiouridine methyltransferase (MNXR59168_i), EC 2.1.1.61
   H(+) + S-adenosyl-L-homocysteine + tRNA containing 5-methylaminomethyl-2-thiouridylate ⇌ S-adenosyl-L-methionine + a tRNA containing 5-aminomethyl-2-thiouridine  (intracellular)
   Genes: MetaCyc_GHM1_1620_MONOMER

191. MNXR36765_i, EC 2.1.1.131
   2 H(+) + precorrin-4(8-) + S-adenosyl-L-homocysteine ⇌ S-adenosyl-L-methionine + precorrin-3B  (intracellular)
   Genes: MetaCyc_GHM1_750_MONOMER

192. R02961 (MNXR19359_i), EC 2.1.1.72
   H(+) + DNA-6-Methyl-Amino-Purines + S-adenosyl-L-homocysteine ⇌ DNA-Adenines + S-adenosyl-L-methionine  (intracellular)
   Genes: MetaCyc_GHM1_324_MONOMER

193. RXN-13826
   precorrin-7: C44H52N4O14 + S-adenosyl-L-methionine ⇌ precorrin-8X(7-) + S-adenosyl-L-homocysteine + 2 H(+)  (intracellular)
   Genes: MetaCyc_GHM1_745_MONOMER or MetaCyc_GHM1_746_MONOMER

194. RXN-13824
   precorrin-6B + S-adenosyl-L-methionine ⇌ precorrin-7: C44H52N4O14 + S-adenosyl-L-homocysteine + CO(2) + 3 H(+)  (intracellular)
   Genes: MetaCyc_GHM1_745_MONOMER or MetaCyc_GHM1_746_MONOMER

195. MNXR9219_i, EC 2.1.1.196
   2 H(+) + S-adenosyl-L-methionine + cobalt-precorrin-7 ⇌ CO(2) + S-adenosyl-L-homocysteine + cobalt-precorrin-8x  (intracellular)
   Genes: MetaCyc_GHM1_745_MONOMER

196. MNXR37818_i
   cobalt-precorrin-8x ⇌ cobyrinate  (intracellular)
   Genes: MetaCyc_GHM1_743_MONOMER

197. MNXR17541_i, EC 2.1.1.-
   H(+) + S-adenosyl-L-homocysteine + cobalt-precorrin-7 ⇌ S-adenosyl-L-methionine + cobalt-precorrin-6B  (intracellular)
   Genes: MetaCyc_GHM1_745_MONOMER

198. MNXR1262_i
   H(+) + cobalt-precorrin-6A + NADPH ⇌ cobalt-precorrin-6B + NADP(+)  (intracellular)
   Genes: MetaCyc_GHM1_751_MONOMER

199. L-aspartate:NADP+ oxidoreductase (deaminating) (MNXR8594_i), EC 1.4.1.21
   H2O + L-aspartate(1-) + NADP(+) ⇌ H(+) + NH4(+) + oxaloacetate + NADPH  (intracellular)
   Genes: MetaCyc_GHM1_1644_MONOMER

200. MNXR37222_i, EC 2.5.1.61
   4 H(+) + H2O + 4 porphobilinogen(1-) ⇌ 4 H(+) + 4 NH4(+) + hydroxymethylbilane  (intracellular)
   Genes: MetaCyc_GHM1_753_MONOMER

201. MNXR61902_i, EC 3.5.1.44
   H2O + a [protein]-L-glutamine ⇌ NH4(+) + peptidyl-glutamate  (intracellular)
   Genes: MetaCyc_GHM1_1491_MONOMER

202. MNXR21397_i, EC 6.3.1.-
   H(+) + diphosphate(3-) + N-acetylmuramoyl-L-alanyl-D-isoglutaminyl-N-(β-D-asparaginyl)-L-lysyl-D-alanyl-D-alanine-diphosphoundecaprenyl-N-acetylglucosamine + AMP ⇌ N-acetylmuramoyl-L-alanyl-D-isoglutaminyl-N-(β-D-asparatyl)-L-lysyl-D-alanyl-D-alanine-diphosphoundecaprenyl-N-acetylglucosamine + NH4(+) + ATP  (intracellular)
   Genes: MetaCyc_GHM1_532_MONOMER

203. MNXR20390_i, EC 2.1.2.10
   a [glycine-cleavage complex H protein] N6-aminomethyldihydrolipoyl-L-lysine + (6S)-5,6,7,8-tetrahydrofolate ⇌ a [glycine-cleavage complex H protein] N6-dihydrolipoyl-L-lysine + NH4(+) + (6R)-5,10-methylenetetrahydrofolate  (intracellular)
   Genes: MetaCyc_GHM1_1948_MONOMER

204. MNXR23378_i, EC 1.8.1.4
   H(+) + NADH(2-) + a [glycine-cleavage complex H protein] N6-lipoyl-L-lysine ⇌ a [glycine-cleavage complex H protein] N6-dihydrolipoyl-L-lysine + NAD(+)  (intracellular)
   Genes: MetaCyc_GHM1_871_MONOMER or MetaCyc_GHM1_1948_MONOMER

205. MNXR61938_i, EC 6.5.1.2
   DNA + NAD(+) + (deoxynucleotides)(m) ⇌ AMP + beta-nicotinamide D-ribonucleotide + (deoxynucleotides)(m)  (intracellular)
   Genes: MetaCyc_GHM1_1572_MONOMER

206. MNXR22914_i, EC 1.1.1.1
   H(+) + NADH(2-) + 3-methylthiopropanal ⇌ 3-methylthiopropanol + NAD(+)  (intracellular)
   Genes: MetaCyc_GHM1_1403_MONOMER

207. hydrogen:NAD+, ferredoxin oxidoreductase (MNXR57497_i), EC 1.12.1.4
   5 H(+) + NADH(2-) + 2 reduced ferredoxin ⇌ 2 oxidized ferredoxin + NAD(+) + 2 H2  (intracellular)
   Genes: MetaCyc_GHM1_514_MONOMER

208. Ferredoxin:NADP+ oxidoreductase (MNXR2293_i), EC 1.18.1.2
   H(+) + 2 reduced ferredoxin + NADP(+) ⇌ 2 oxidized ferredoxin + NADPH  (intracellular)
   Genes: MetaCyc_GHM1_1192_MONOMER

209. MNXR63898_i, EC 1.12.99.6
   2 H(+) + H2 + a menaquinone ⇌ 2 H(+) + a menaquinol  (intracellular)
   Genes: MetaCyc_GHM1_514_MONOMER

210. MNXR52112_i, EC 1.3.5.4
   succinate(2-) + a menaquinone ⇌ a menaquinol + fumarate(2-)  (intracellular)

211. MNXR63934_i, EC 1.3.5.3
   protoporphyrinogen(2-) + 3 a menaquinone ⇌ 3 a menaquinol + Protoporphyrin  (intracellular)

212. Hydrogen:NAD+ oxidoreductase (MNXR56781_i), EC 1.12.1.2, 1.8.1.15
   H(+) + NADH(2-) ⇌ NAD(+) + H2  (intracellular)
   Genes: MetaCyc_GHM1_514_MONOMER

213. hydrogen:NADP+ oxidoreductase (MNXR56780_i), EC 1.12.1.2, 1.12.1.3
   H(+) + NADPH ⇌ NADP(+) + H2  (intracellular)
   Genes: MetaCyc_GHM1_514_MONOMER

214. MNXR62576_i
   2 H(+) + a reduced hydrogenase 3 ⇌ an oxidized hydrogenase 3 + H2  (intracellular)
   Genes: MetaCyc_GHM1_514_MONOMER

215. MNXR22038_i
   H(+) + a reduced hydrogenase 3 + CO(2) ⇌ an oxidized hydrogenase 3 + formate  (intracellular)

216. glycinamide ribonucleotide transformylase (MNXR2552_i), EC 2.1.2.-
   H(+) + N(2)-formyl-N(1)-(5-phospho-D-ribosyl)glycinamide(2-) + ADP + phosphate ⇌ ATP + formate + N(1)-(5-phospho-D-ribosyl)glycinamide(1-)  (intracellular)
   Genes: MetaCyc_GHM1_411_MONOMER

217. MNXR5632_i, EC 1.1.1.-, 1.1.1.42
   H(+) + oxalatosuccinate(3-) + NADPH ⇌ D-threo-isocitrate(3-) + NADP(+)  (intracellular)

218. MNXR444_i, EC 4.2.1.3
   H2O + cis-aconitate(3-) ⇌ D-threo-isocitrate(3-)  (intracellular)

219. MNXR32099_i, EC 1.3.1.54
   H(+) + NADPH + precorrin-6A ⇌ NADP(+) + precorrin-6B  (intracellular)
   Genes: MetaCyc_GHM1_751_MONOMER

220. RXN-14014
   (S)-2,3,4,5-tetrahydrodipicolinate(2-) + NADP(+) + H2O ⇌ (4S)-4-hydroxy-2,3,4,5-tetrahydro-(2S)-dipicolinate + NADPH + H(+)  (intracellular)
   Genes: MetaCyc_GHM1_953_MONOMER or MetaCyc_GHM1_1939_MONOMER

221. primary_alcohol:NADP+ oxidoreductase (MNXR14636_i), EC 1.1.1.2, 1.1.1.71
   H(+) + aldehyde + NADPH ⇌ NADP(+) + a primary alcohol  (intracellular)
   Genes: MetaCyc_GHM1_1403_MONOMER

222. MNXR62107_i, EC 1.8.1.-
   H2O + NAD(+) + a primary alcohol ⇌ H(+) + NADH(2-) + alkyl hydroperoxide  (intracellular)
   Genes: MetaCyc_GHM1_1981_MONOMER

223. MNXR61450_i, EC 1.11.1.15
   [protein]-disulfide + H2O + a primary alcohol ⇌ alkyl hydroperoxide + 2 peptidyl-cysteine  (intracellular)
   Genes: MetaCyc_GHM1_1249_MONOMER

224. MNXR63926_i, EC 1.11.1.15
   thioredoxin + alkyl hydroperoxide ⇌ thioredoxin disulfide + H2O + a primary alcohol  (intracellular)
   Genes: MetaCyc_GHM1_1249_MONOMER

225. MNXR37387_i, EC 1.1.2.8
   a primary alcohol + 2 an oxidized cytochrome c550 ⇌ aldehyde + 2 a reduced cytochrome c550  (intracellular)
   Genes: MetaCyc_GHM1_1403_MONOMER

226. alcohol:azurin oxidoreductase (MNXR37389_i), EC 1.1.9.1
   a primary alcohol + an oxidized azurin ⇌ aldehyde + a reduced azurin  (intracellular)
   Genes: MetaCyc_GHM1_1403_MONOMER

227. MNXR37386_i, EC 1.1.2.7
   2 an oxidized cytochrome cL + a primary alcohol ⇌ 2 a reduced cytochrome cL + aldehyde  (intracellular)
   Genes: MetaCyc_GHM1_1403_MONOMER

228. Glycerophosphodiester glycerophosphohydrolase (MNXR59196_i), EC 3.1.4.46
   H2O + glycerol 1-phosphodiester ⇌ H(+) + sn-glycerol 3-phosphate(2-) + a primary alcohol  (intracellular)
   Genes: MetaCyc_GHM1_1401_MONOMER

229. phosphate-monoester phosphohydrolase (MNXR56440_i), EC 3.1.3.1, 3.1.3.2
   a primary alcohol + phosphate ⇌ phosphate monoester (0) + H2O  (intracellular)
   Genes: MetaCyc_GHM1_1367_MONOMER

230. RXN-13805
   hexadecanedioyl-CoA: C37H60N7O19P3S + sn-glycerol 3-phosphate(2-) ⇌ CoA + 1-C16:0-DCA-2-LPA: C19H35O9P  (intracellular)
   Genes: MetaCyc_GHM1_496_MONOMER

231. 2'-Deoxyribonucleoside triphosphate:oxydized-thioredoxin 2'-oxidoreductase (MNXR7456_i), EC 1.17.4.2
   thioredoxin + ribonucleoside triphosphate ⇌ thioredoxin disulfide + H2O + 2'-deoxyribonucleoside triphosphate  (intracellular)
   Genes: MetaCyc_GHM1_639_MONOMER

232. Deoxynucleoside triphosphate:DNA deoxynucleotidyltransferase (MNXR59141_i), EC 2.7.7.31, 2.7.7.49, 2.7.7.7
   2'-deoxyribonucleoside triphosphate + DNA ⇌ diphosphate(3-) + DNA  (intracellular)
   Genes: MetaCyc_GHM1_502_MONOMER or MetaCyc_GHM1_1204_MONOMER or MetaCyc_GHM1_1756_MONOMER or MetaCyc_GHM1_559_MONOMER or MetaCyc_GHM1_1092_MONOMER or MetaCyc_GHM1_1455_MONOMER or MetaCyc_GHM1_1585_MONOMER or MetaCyc_GHM1_1980_MONOMER

233. MNXR61647_i, EC 3.1.21.7
   H2O + DNA ⇌ a 5'-phospho terminated DNA + a 3'-hydroxy terminated DNA  (intracellular)
   Genes: MetaCyc_GHM1_1623_MONOMER

234. MNXR37948_i, EC 3.1.11.-
   DNA ⇌ a nucleoside monophosphate  (intracellular)
   Genes: MetaCyc_GHM1_1756_MONOMER

235. MNXR36946_i, EC 3.6.1.19
   H2O + ribonucleoside triphosphate ⇌ H(+) + diphosphate(3-) + a nucleoside monophosphate  (intracellular)
   Genes: MetaCyc_GHM1_195_MONOMER

236. 5'-ribonucleotide phosphohydrolase (MNXR36394_i), EC 3.1.3.31, 3.1.3.5
   H2O + a nucleoside monophosphate ⇌ ribonucleoside + phosphate  (intracellular)
   Genes: MetaCyc_GHM1_134_MONOMER or MetaCyc_GHM1_882_MONOMER

237. MNXR38001_i, EC 3.1.13.5
   a tRNA precursor with a 5' extension and a short 3' extension ⇌ a tRNA precursor with a 5' extension + a nucleoside monophosphate  (intracellular)

238. MNXR37999_i, EC 2.7.7.56
   ribonucleoside diphosphate + a tRNA precursor with a 5' extension ⇌ a tRNA precursor with a 5' extension and a short 3' extension + phosphate  (intracellular)

239. MNXR24313_i, EC 3.1.26.12
   a polycistronic tRNA precursor ⇌ a tRNA precursor with a 5' extension and a short 3' extension + a polycistronic tRNA precursor  (intracellular)
   Genes: MetaCyc_GHM1_1826_MONOMER

240. MNXR19665_i, EC 3.1.26.5
   a tRNA precursor with a 5' extension and a short 3' extension ⇌ a single-stranded RNA + a tRNA precursor with a short 3' extension  (intracellular)
   Genes: MetaCyc_GHM1_1691_MONOMER or MetaCyc_GHM1_1826_MONOMER

241. MNXR19663_i, EC 3.1.26.3
   RNase III mRNA processing substrate ⇌ RNase III processing product mRNA + 2 a single-stranded RNA  (intracellular)
   Genes: MetaCyc_GHM1_59_MONOMER or MetaCyc_GHM1_1826_MONOMER or MetaCyc_GHM1_1666_MONOMER

242. MNXR19661_i, EC 3.1.26.12
   RNase E degradation substrate mRNA ⇌ a single-stranded RNA  (intracellular)
   Genes: MetaCyc_GHM1_1826_MONOMER

243. MNXR24321_i, EC 3.1.26.12
   RNase E mRNA processing substrate ⇌ RNase E processing product mRNA + a single-stranded RNA  (intracellular)
   Genes: MetaCyc_GHM1_1826_MONOMER

244. MNXR24322_i, EC 3.1.26.12
   5S rRNA + 2 a single-stranded RNA ⇌ 9S rRNA  (intracellular)
   Genes: MetaCyc_GHM1_1826_MONOMER

245. MNXR24308_i, EC 3.1.26.5
   a tRNA precursor with a 5' extension ⇌ a single-stranded RNA + an uncharged tRNA  (intracellular)
   Genes: MetaCyc_GHM1_1826_MONOMER

246. MNXR24323_i, EC 3.1.26.12
   RNase G degradation substrate mRNA ⇌ 2 a single-stranded RNA  (intracellular)
   Genes: MetaCyc_GHM1_1826_MONOMER

247. MNXR38002_i, EC 3.1.13.5
   a tRNA precursor with a short 3' extension ⇌ an uncharged tRNA + a nucleoside monophosphate  (intracellular)

248. MNXR38000_i, EC 2.7.7.56
   ribonucleoside diphosphate + an uncharged tRNA ⇌ a tRNA precursor with a short 3' extension + phosphate  (intracellular)

249. MNXR37944_i, EC 3.1.13.1
   a tRNA precursor with a 5' extension and a long 3' trailer ⇌ a tRNA precursor with a 5' extension + a nucleoside monophosphate  (intracellular)
   Genes: MetaCyc_GHM1_1574_MONOMER

250. MNXR37998_i, EC 3.1.13.1
   a tRNA precursor with a 5' extension and a long 3' trailer ⇌ a tRNA precursor with a 5' extension and a short 3' extension + a nucleoside monophosphate  (intracellular)
   Genes: MetaCyc_GHM1_1826_MONOMER or MetaCyc_GHM1_1574_MONOMER

251. MNXR38004_i, EC 3.1.13.1
   a nucleoside monophosphate ⇌ mutated tRNA  (intracellular)
   Genes: MetaCyc_GHM1_1574_MONOMER

252. MNXR36848_i, EC 3.1.13.1
   a nucleoside monophosphate ⇌ RNase II degradation substrate mRNA  (intracellular)
   Genes: MetaCyc_GHM1_1826_MONOMER or MetaCyc_GHM1_1574_MONOMER

253. MNXR61637_i, EC 3.1.11.6
   H2O + single-stranded DNA ⇌ a single-stranded oligodeoxyribonucleotide + a nucleoside monophosphate  (intracellular)
   Genes: MetaCyc_GHM1_1979_MONOMER

254. MNXR61655_i, EC 3.1.26.4
   H2O + a RNA-DNA hybrid ⇌ DNA + a nucleoside monophosphate  (intracellular)
   Genes: MetaCyc_GHM1_763_MONOMER or MetaCyc_GHM1_1739_MONOMER or MetaCyc_GHM1_1973_MONOMER

255. MNXR61646_i, EC 3.1.21.4, 3.1.21.5
   H2O + DNA ⇌ a double stranded DNA with 5'-terminal phosphate  (intracellular)
   Genes: MetaCyc_GHM1_323_MONOMER or MetaCyc_GHM1_1543_MONOMER

256. MNXR24306_i, EC 3.1.26.12
   a polycistronic tRNA precursor ⇌ a polycistronic tRNA precursor + a tRNA precursor with a 5' extension and a long 3' trailer  (intracellular)
   Genes: MetaCyc_GHM1_1826_MONOMER

257. MNXR14612_i, EC 2.7.7.48, 2.7.7.6
   diphosphate(3-) + RNA ⇌ RNA + ribonucleoside triphosphate  (intracellular)
   Genes: MetaCyc_GHM1_525_MONOMER or MetaCyc_GHM1_526_MONOMER or MetaCyc_GHM1_43_MONOMER or MetaCyc_GHM1_1034_MONOMER

258. MNXR17217_i, EC 2.7.7.56, 2.7.7.8
   RNA + ribonucleoside diphosphate ⇌ RNA + phosphate  (intracellular)
   Genes: MetaCyc_GHM1_1674_MONOMER

259. MNXR61660_i, EC 3.1.27.1, 3.1.27.5
   RNA + H2O ⇌ a 3' phosphooligonucleotide + nucleoside 3'-phosphate  (intracellular)
   Genes: MetaCyc_GHM1_1826_MONOMER

260. ATP:nucleoside-diphosphate phosphotransferase (MNXR8314_i), EC 2.7.4.6
   H(+) + ATP + ribonucleoside diphosphate ⇌ ribonucleoside triphosphate + ADP  (intracellular)
   Genes: MetaCyc_GHM1_404_MONOMER

261. MNXR62640_i, EC 2.5.1.3
   2 H(+) + 2-Methyl-4-amino-5-hydroxymethylpyrimidine diphosphate + 2-(2-carboxy-4-methylthiazol-5-yl)ethyl phosphate ⇌ diphosphate(3-) + CO(2) + thiamine(1+) monophosphate(2-)  (intracellular)

262. R03758 (MNXR731_i), EC 1.1.1.103
   2 H(+) + L-2-amino-3-oxobutanoate ⇌ ammonioacetone + CO(2)  (intracellular)

263. MNXR24112_i, EC 1.2.4.1
   H(+) + pyruvate + a [pyruvate dehydrogenase E2 protein] N6-lipoyl-L-lysine ⇌ CO(2) + a [pyruvate dehydrogenase E2 protein] N6-S-acetyldihydrolipoyl-L-lysine  (intracellular)

264. MNXR62612_i
   Thiamine diphosphate + a [pyruvate dehydrogenase E2 protein] N6-S-acetyldihydrolipoyl-L-lysine ⇌ a [pyruvate dehydrogenase E2 protein] N6-lipoyl-L-lysine + 2-Hydroxyethyl-ThPP  (intracellular)

265. MNXR63788_i, EC 2.3.1.41
   H(+) + a palmitoyl-[acp] + malonyl-CoA ⇌ a 3-oxo-stearoyl-[acp] + CoA + CO(2)  (intracellular)

266. MNXR20389_i, EC 1.4.4.2
   glycine + a [glycine-cleavage complex H protein] N6-lipoyl-L-lysine ⇌ a [glycine-cleavage complex H protein] N6-aminomethyldihydrolipoyl-L-lysine + CO(2)  (intracellular)
   Genes: MetaCyc_GHM1_1948_MONOMER or MetaCyc_GHM1_1949_MONOMER or MetaCyc_GHM1_1950_MONOMER

267. MNXR22886_i, EC 4.1.1.72
   H(+) + 3-methyl-2-oxobutanoate ⇌ CO(2) + isobutyraldehyde  (intracellular)

268. MNXR22890_i, EC 1.1.1.1
   H(+) + NADH(2-) + isobutyraldehyde ⇌ isobutanol + NAD(+)  (intracellular)
   Genes: MetaCyc_GHM1_1403_MONOMER

269. Secondary_alcohol:NAD+ oxidoreductase (MNXR8926_i), EC 1.1.1.1, 1.1.1.-
   H(+) + NADH(2-) + ketone ⇌ a secondary alcohol + NAD(+)  (intracellular)
   Genes: MetaCyc_GHM1_1403_MONOMER

270. MNXR21100_i, EC 1.1.1.1
   H(+) + NADH(2-) + 3-methoxy-4-hydroxyphenylglycolaldehyde ⇌ 3-methoxy-4-hydroxyphenylglycol + NAD(+)  (intracellular)
   Genes: MetaCyc_GHM1_1403_MONOMER

271. RXN66-478
   phytol + NAD(+) ⇌ phytenal: C20H38O + NADH(2-) + H(+)  (intracellular)
   Genes: MetaCyc_GHM1_1403_MONOMER

272. 3-Methylbutanol:NAD(P) oxidoreductase (MNXR16261_i), EC 1.1.1.1, 1.1.1.265
   H(+) + NADH(2-) + 3-methylbutanal ⇌ isoamylol + NAD(+)  (intracellular)
   Genes: MetaCyc_GHM1_1403_MONOMER

273. MNXR22689_i, EC 1.1.1.1
   H(+) + NADH(2-) + 3-indoleglycolaldehyde ⇌ NAD(+) + indole-3-glycol  (intracellular)
   Genes: MetaCyc_GHM1_1403_MONOMER

274. MNXR22908_i, EC 1.1.1.1
   H(+) + NADH(2-) + 2-methylbutanal ⇌ 2-methylbutan-1-ol + NAD(+)  (intracellular)
   Genes: MetaCyc_GHM1_1403_MONOMER

275. MNXR62429_i, EC 1.1.1.35
   H(+) + NADH(2-) + acetoacetyl-CoA ⇌ (S)-3-hydroxybutanoyl-CoA(4-) + NAD(+)  (intracellular)

276. RXN0-7024
   (-)-ureidoglycolate + NAD(+) ⇌ oxalurate + NADH(2-) + H(+)  (intracellular)

277. MNXR21032_i, EC 1.1.1.1
   H(+) + NADH(2-) + (5-hydroxyindol-3-yl)acetaldehyde ⇌ NAD(+) + 5-hydroxytryptophol  (intracellular)
   Genes: MetaCyc_GHM1_1403_MONOMER

278. MNXR22348_i
   NADH(2-) + H2O ⇌ (6S)-6beta-hydroxy-1,4,5,6-tetrahydronicotinamide adenine dinucleotide  (intracellular)

279. MNXR22349_i
   NADH(2-) + H2O ⇌ (6R)-6beta-hydroxy-1,4,5,6-tetrahydronicotinamide adenine dinucleotide  (intracellular)

280. MNXR55115_i, EC 3.5.1.6
   H(+) + H(+) + 3-ureido-isobutyrate + H2O ⇌ CO(2) + NH4(+) + (R)-3-aminoisobutyric acid zwitterion  (intracellular)

281. MNXR63219_i
   H(+) + a 2(R)-hydroperoxy fatty acid ⇌ CO(2) + H2O + fatty aldehyde  (intracellular)

282. pyridoxal 5'-phosphate synthase (glutamine hydrolyzing) (MNXR57584_i), EC 4.3.3.6
   H(+) + pyridoxal 5'-phosphate + 4 H2O + phosphate ⇌ NH4(+) + D-glyceraldehyde 3-phosphate + D-ribose 5-phosphate  (intracellular)
   Genes: MetaCyc_GHM1_1922_MONOMER

283. pyridoxal 5'-phosphate synthase (glutamine hydrolyzing) (MNXR59040_i), EC 4.3.3.6
   H(+) + pyridoxal 5'-phosphate + 3 H2O + L-glutamate + phosphate ⇌ L-glutamine zwitterion + D-glyceraldehyde 3-phosphate + D-ribose 5-phosphate  (intracellular)
   Genes: MetaCyc_GHM1_1922_MONOMER

284. MNXR63001_i
   L-glutamate + N-acetylglutaminylglutamine amide ⇌ L-glutamine zwitterion + N-acetylglutaminylglutamine  (intracellular)
   Genes: MetaCyc_GHM1_1921_MONOMER

285. MNXR24226_i
   H(+) + NH4(+) ⇌ NH4(+)  (intracellular)

286. MNXR63945_i, EC 3.1.7.2
   H(+) + diphosphate(3-) + GTP ⇌ H(+) + guanosine 3'-diphosphate 5'-triphosphate + H2O  (intracellular)
   Genes: MetaCyc_GHM1_1371_MONOMER

287. MNXR20176_i, EC 6.3.4.15
   a biotinylated [BCCP monomer] + diphosphate(3-) + AMP ⇌ a [biotin-carboxyl-carrier protein monomer] + ATP + biotin  (intracellular)
   Genes: MetaCyc_GHM1_295_MONOMER or MetaCyc_GHM1_1668_MONOMER

288. MNXR63935_i, EC 2.5.1.75
   Dimethylallyl diphosphate + polynucleotide ⇌ diphosphate(3-) + a tRNA containing N6-dimethylallyladenosine  (intracellular)
   Genes: MetaCyc_GHM1_1456_MONOMER

289. diphosphate phosphohydrolase (MNXR4373_i), EC 3.6.1.1
   H(+) + 2 phosphate ⇌ diphosphate(3-) + H2O  (intracellular)
   Genes: MetaCyc_GHM1_1899_MONOMER or MetaCyc_GHM1_1966_MONOMER

290. GTP:GTP guanylyltransferase (MNXR8828_i), EC 2.7.7.65
   2 diphosphate(3-) + c-di-GMP(2-) ⇌ 2 GTP  (intracellular)
   Genes: MetaCyc_GHM1_658_MONOMER or MetaCyc_GHM1_691_MONOMER or MetaCyc_GHM1_819_MONOMER or MetaCyc_GHM1_839_MONOMER or MetaCyc_GHM1_867_MONOMER or MetaCyc_GHM1_868_MONOMER or MetaCyc_GHM1_899_MONOMER or MetaCyc_GHM1_989_MONOMER or MetaCyc_GHM1_1339_MONOMER or MetaCyc_GHM1_1400_MONOMER or MetaCyc_GHM1_1589_MONOMER or MetaCyc_GHM1_1631_MONOMER or MetaCyc_GHM1_1908_MONOMER

291. MNXR62383_i, EC 2.5.1.-
   Geranylgeranyl diphosphate + 3 Isopentenyl diphosphate ⇌ 3 diphosphate(3-) + all-trans-Heptaprenyl diphosphate  (intracellular)
   Genes: MetaCyc_GHM1_226_MONOMER

292. MNXR63196_i, EC 6.3.4.19
   2 H(+) + diphosphate(3-) + AMP + a [tRNAIle2]-2-lysidine34 ⇌ a [tRNAIle2]-cytidine34 + ATP + L-lysinium(1+)  (intracellular)
   Genes: MetaCyc_GHM1_220_MONOMER

293. MNXR5047_i, EC 3.1.3.2
   H2O + thiamine(1+) monophosphate(2-) ⇌ thiamine(1+) + phosphate  (intracellular)
   Genes: MetaCyc_GHM1_1367_MONOMER

294. MNXR57101_i, EC 2.7.6.2
   H(+) + AMP + Thiamine diphosphate ⇌ ATP + thiamine(1+)  (intracellular)
   Genes: MetaCyc_GHM1_38_MONOMER

295. 2'-Deoxyribonucleoside diphosphate:oxidized-thioredoxin 2'-oxidoreductase (MNXR7457_i), EC 1.17.4.1
   thioredoxin + ribonucleoside diphosphate ⇌ thioredoxin disulfide + H2O + 2'-deoxyribonucleoside diphosphate  (intracellular)
   Genes: MetaCyc_GHM1_641_MONOMER

296. MNXR64198_i
   thioredoxin ⇌ thioredoxin disulfide + 2 e(-)  (intracellular)

297. MNXR61487_i, EC 2.1.1.63
   a DNA containing 6-O-methylguanine + peptidyl-cysteine ⇌ DNA (without 6-O-methylguanine) + a protein-S-methyl-L-cysteine  (intracellular)
   Genes: MetaCyc_GHM1_25_MONOMER or MetaCyc_GHM1_1645_MONOMER

298. MNXR64075_i, EC 1.1.1.100
   H(+) + a cis,cis-delta11,23-3-oxo-C42:2-[acp] + NADPH ⇌ a cis,cis-delta11,23-3-hydroxyC42:2-[acp] + NADP(+)  (intracellular)
   Genes: MetaCyc_GHM1_1897_MONOMER

299. MNXR23874_i, EC 1.1.1.100
   H(+) + NADPH + a 3-oxo-dodecanoyl-[acp] ⇌ a (R)-3-hydroxydodecanoyl-[acp] + NADP(+)  (intracellular)
   Genes: MetaCyc_GHM1_1897_MONOMER

300. MNXR23875_i, EC 4.2.1.59
   H2O + a trans dodec-2-enoyl-[acp] ⇌ a (R)-3-hydroxydodecanoyl-[acp]  (intracellular)

301. MNXR64058_i, EC 1.1.1.100
   H(+) + a cis,cis-delta5,17-3-oxo-C36:2-[acp] + NADPH ⇌ a cis,cis-delta5,17-3-hydroxyC36:2[acp] + NADP(+)  (intracellular)
   Genes: MetaCyc_GHM1_1897_MONOMER

302. MNXR64025_i, EC 1.1.1.100
   H(+) + a cis,cis-delta17,35-3-oxo-C54:2-[acp] + NADPH ⇌ a cis,cis-delta17,35-3-hydroxyC54:2-[acp] + NADP(+)  (intracellular)
   Genes: MetaCyc_GHM1_1897_MONOMER

303. MNXR23871_i, EC 1.1.1.100
   H(+) + NADPH + a 3-oxo-decanoyl-[acp] ⇌ NADP(+) + an (R)-3-hydroxydecanoyl-[acp]  (intracellular)
   Genes: MetaCyc_GHM1_1897_MONOMER

304. MNXR20342_i, EC 4.2.1.59
   H2O + a trans-Δ2-decenoyl-[acp] ⇌ an (R)-3-hydroxydecanoyl-[acp]  (intracellular)
   Genes: MetaCyc_GHM1_1648_MONOMER

305. MNXR64037_i, EC 1.1.1.100
   H(+) + a cis,cis-delta9,21-3-oxo-C40:2-[acp] + NADPH ⇌ a cis,cis-delta9,21-3-hydroxyC40:2-[acp] + NADP(+)  (intracellular)
   Genes: MetaCyc_GHM1_1897_MONOMER

306. MNXR20356_i, EC 1.18.1.2
   H(+) + an oxidized flavodoxin + NADPH ⇌ a reduced flavodoxin + NADP(+)  (intracellular)
   Genes: MetaCyc_GHM1_1192_MONOMER

307. MNXR24363_i
   H2O + dCTP(3-) + an oxidized flavodoxin ⇌ a reduced flavodoxin + CTP(3-)  (intracellular)

308. MNXR24364_i
   H2O + an oxidized flavodoxin + dUTP(3-) ⇌ UTP (3-) + a reduced flavodoxin  (intracellular)

309. MNXR24365_i
   H2O + dATP + an oxidized flavodoxin ⇌ ATP + a reduced flavodoxin  (intracellular)

310. MNXR24366_i
   H2O + dGTP(3-) + an oxidized flavodoxin ⇌ a reduced flavodoxin + GTP  (intracellular)